L-cysteine degradation II in an organism or community that the file does not name
Subsystem of GCA_040096145.1 (dienerlab/2026_strain_course), a genome-scale metabolic model of an organism or community that the file does not name. It holds 7 reactions and 8 genes.

reaction | equation | compartment | EC | gene rule | PMID
L-cystathionine cysteine-lyase (deaminating; 2-oxobutanoate-forming) | H2O + Cystathionine -> NH3 + 2-Oxobutyrate + L-Cysteine | cytosol | 4.4.1.1, 4.4.1.28 | JBBMFH010000004_1_122 or JBBMFH010000004_1_63 or JBBMFH010000006_1_55 or JBBMFH010000007_1_13 or JBBMFH010000007_1_35 or JBBMFH010000019_1_19 or JBBMFH010000025_1_23 or JBBMFH010000025_1_28 | -
L-Cysteine hydrogen-sulfide-lyase (deaminating; pyruvate-forming) | H2O + L-Cysteine -> H+ + Pyruvate + NH3 + H2S | cytosol | 4.4.1.13 | JBBMFH010000004_1_122 or JBBMFH010000004_1_63 or JBBMFH010000006_1_55 or JBBMFH010000007_1_13 or JBBMFH010000007_1_35 or JBBMFH010000019_1_19 or JBBMFH010000025_1_23 or JBBMFH010000025_1_28 | -
L-Cystine L-Cysteine-lyase (deaminating) | H2O + L-Cystine <-> Pyruvate + NH3 + Thiocysteine | cytosol | 4.4.1.13 | JBBMFH010000004_1_122 or JBBMFH010000004_1_63 or JBBMFH010000006_1_55 or JBBMFH010000007_1_13 or JBBMFH010000007_1_35 or JBBMFH010000019_1_19 or JBBMFH010000025_1_23 or JBBMFH010000025_1_28 | -
Selenomethionine methanethiol-lyase (deaminating) | H2O + Selenomethionine <-> NH3 + 2-Oxobutyrate + Methaneselenol | cytosol | 4.4.1.1, 4.4.1.28 | JBBMFH010000004_1_122 or JBBMFH010000004_1_63 or JBBMFH010000006_1_55 or JBBMFH010000007_1_13 or JBBMFH010000007_1_35 or JBBMFH010000019_1_19 or JBBMFH010000025_1_23 or JBBMFH010000025_1_28 | -
Selenocystathionine Lysteine-lyase (deaminating) | H2O + Selenocystathionine <-> NH3 + 2-Oxobutyrate + Selenocysteine | cytosol | 4.4.1.1, 4.4.1.28 | JBBMFH010000004_1_122 or JBBMFH010000004_1_63 or JBBMFH010000006_1_55 or JBBMFH010000007_1_13 or JBBMFH010000007_1_35 or JBBMFH010000019_1_19 or JBBMFH010000025_1_23 or JBBMFH010000025_1_28 | -
2-Aminobut-2-enoate aminohydrolase (spontaneous) | H2O + 2-Aminobut-2-enoate -> NH3 + 2-Oxobutyrate | cytosol | 4.4.1.1, 4.4.1.28 | JBBMFH010000004_1_122 or JBBMFH010000004_1_63 or JBBMFH010000006_1_55 or JBBMFH010000007_1_13 or JBBMFH010000007_1_35 or JBBMFH010000019_1_19 or JBBMFH010000025_1_23 or JBBMFH010000025_1_28 | -
2-iminopropanoate deaminase | H2O + 2-iminiopropanoate -> Pyruvate + NH3 | cytosol | 3.5.99.10 | - | -